1590.4735 (emmamglass/ProbioticsAndWomensHealth): D-Alanine metabolism
Organism: Lactiplantibacillus plantarum
3 reactions and 6 genes.
The model file names no subsystems; reactions are grouped by the subsystem or pathway that their identifiers have in BiGG, VMH, KEGG or MetaCyc, so a group may be only a fragment of its pathway.
Gene identifiers with a prefix, such as rrs:RoseRS_2559, appear to be sequence matches in KEGG and can belong to other species.

1. ALAR, EC 5.1.1.1
   L-Alanine <=> D-Alanine  (cytosol)
   Genes: rrs:RoseRS_2559 or lpl:lp_0523

2. D-Alanine:poly(ribitol phosphate) ligase (AMP-forming), EC 6.1.1.13
   D-Alanine + (Ribitol phosphate)n + ATP <=> O-D-Alanyl-poly(ribitol phosphate) + PPi + AMP + H+  (cytosol)
   Genes: lpr:LBP_cg1580 or lpt:zj316_1453 or lps:LPST_C1613

3. ALAALAr, EC 6.3.2.4
   ATP + 2 D-Alanine => ADP + Phosphate + H+ + Ala-Ala  (cytosol)
   Genes: lpl:lp_2345

Genes: lpr:LBP_cg1580, lpt:zj316_1453, lps:LPST_C1613, lpl:lp_2345, rrs:RoseRS_2559, lpl:lp_0523